Riboflavin metabolism in an organism or community that the file does not name
Subsystem of SRR9205553.asm1 (Gibbons-Lab/2021_microbiome_course_data), a genome-scale metabolic model of an organism or community that the file does not name. It holds 3 reactions and 4 genes.
The model file names no subsystems; reactions are grouped by the subsystem or pathway that their identifiers have in BiGG, VMH, KEGG or MetaCyc, so a group may be only a fragment of its pathway.

1. Acid phosphatase (FMN), EC 3.1.3.102, 3.1.3.2
   FMN C17H19N4O9P + H2O -> Phosphate + Riboflavin C17H20N4O6  (cytosol)
   Genes: k141_23_9 or k141_54_8

2. GTP cyclohydrolase II
   GTP + 3 H2O -> 2 5 Diamino 6 hydroxy 4 5 phosphoribosylamino pyrimidine + Formate + 2 H+ + Diphosphate  (cytosol)
   Genes: k141_70_7

3. Diaminohydroxyphosphoribosylaminopyrimidine deaminase
   2 5 Diamino 6 hydroxy 4 5 phosphoribosylamino pyrimidine + H2O + H+ -> 5-Amino-6-(5'-phosphoribosylamino)uracil + Ammonium  (cytosol)
   Genes: k141_59_373

Genes: k141_23_9, k141_54_8, k141_59_373, k141_70_7